# Cardiolipin Biosynthesis CL(14:0/18:2(9Z,12Z)/18:2(9Z,12Z)/20:4(5Z,8Z,11Z,14Z)) (SMP0096862, PW097885)

Organism: Drosophila melanogaster
Category: Metabolic

## Description
Cardiolipin (CL) is an important component of the inner mitochondrial membrane where it constitutes about 20% of the total lipid composition. It is essential for the optimal function of numerous enzymes that are involved in mitochondrial energy metabolism (Wikipedia). Cardiolipin biosynthesis occurs mainly in the mitochondria, but there also exists an alternative synthesis route for CDP-diacylglycerol that takes place in the endoplasmic reticulum. This second route may supplement this pathway. All membrane-localized enzymes are coloured dark green in the image. First, dihydroxyacetone phosphate (or glycerone phosphate) from glycolysis is used by the cytosolic enzyme glycerol-3-phosphate dehydrogenase [NAD(+)] to synthesize sn-glycerol 3-phosphate. Second, the mitochondrial outer membrane enzyme glycerol-3-phosphate acyltransferase esterifies an acyl-group to the sn-1 position of sn-glycerol 3-phosphate to form 1-acyl-sn-glycerol 3-phosphate (lysophosphatidic acid or LPA). Third, the enzyme 1-acyl-sn-glycerol-3-phosphate acyltransferase converts LPA into phosphatidic acid (PA or 1,2-diacyl-sn-glycerol 3-phosphate) by esterifying an acyl-group to the sn-2 position of the glycerol backbone. PA is then transferred to the inner mitochondrial membrane to continue cardiolipin synthesis. Fourth, magnesium-dependent phosphatidate cytidylyltransferase catalyzes the conversion of PA into CDP-diacylglycerol. Fifth, CDP-diacylglycerol--glycerol-3-phosphate 3-phosphatidyltransferase synthesizes phosphatidylglycerophosphate (PGP). Sixth, phosphatidylglycerophosphatase and protein-tyrosine phosphatase dephosphorylates PGP to form phosphatidylglycerol (PG). Last, cardiolipin synthase catalyzes the synthesis of cardiolipin by transferring a phosphatidyl group from a second CDP-diacylglycerol to PG. It requires a divalent metal cation cofactor.

## Proteins
Phosphatidate cytidylyltransferase (CdsA-RA, B6IDT4); BcDNA.GH07066 (mino, Q9Y137); 1-acyl-sn-glycerol-3-phosphate acyltransferase (Agpat1, Q9VYJ4); Glycerol-3-phosphate dehydrogenase [NAD(+)], cytoplasmic (Gpdh, Q9VML0); CDP-diacylglycerol--glycerol-3-phosphate 3-phosphatidyltransferase (PL D, Q9VE36); Phosphatidylglycerophosphatase and protein-tyrosine phosphatase 1 (PTPMT1, Q9VCI6); Probable cardiolipin synthase (CMP-forming) (CLS, Q9VBN4)

## Metabolites
CDP-DG(14:0/18:2(9Z,12Z)); CDP-DG(18:2(9Z,12Z)/20:4(5Z,8Z,11Z,14Z)); CL(14:0/18:2(9Z,12Z)/18:2(9Z,12Z)/20:4(5Z,8Z,11Z,14Z)); Coenzyme A; Cytidine monophosphate; Cytidine triphosphate; Dihydroxyacetone phosphate; Glycerol 3-phosphate; Hydrogen Ion; LPA(14:0/0:0); Linoleoyl-CoA; NAD; NADH; PA(14:0/18:2(9Z,12Z)); PG(14:0/18:2(9Z,12Z)); PGP(14:0/18:2(9Z,12Z)); Phosphate; Pyrophosphate; Tetradecanoyl-CoA; Water

## Reactions and transport
1. NADH + Dihydroxyacetone phosphate + Hydrogen Ion => NAD + Glycerol 3-phosphate; catalyst: Glycerol-3-phosphate dehydrogenase [NAD(+)], cytoplasmic (Gpdh)
2. Tetradecanoyl-CoA + Glycerol 3-phosphate => Coenzyme A + LPA(14:0/0:0); catalyst: BcDNA.GH07066 (mino)
3. Linoleoyl-CoA + LPA(14:0/0:0) => Coenzyme A + PA(14:0/18:2(9Z,12Z)); catalyst: 1-acyl-sn-glycerol-3-phosphate acyltransferase (Agpat1)
4. Transport: PA(14:0/18:2(9Z,12Z)) [Mitochondrial Outer Membrane] => PA(14:0/18:2(9Z,12Z)) [Mitochondrial Inner Membrane]
5. Cytidine triphosphate + PA(14:0/18:2(9Z,12Z)) => CDP-DG(14:0/18:2(9Z,12Z)) + Pyrophosphate; catalyst: Phosphatidate cytidylyltransferase (CdsA-RA); EC 2.7.7.41
6. CDP-DG(14:0/18:2(9Z,12Z)) + Glycerol 3-phosphate => PGP(14:0/18:2(9Z,12Z)) + Cytidine monophosphate; catalyst: CDP-diacylglycerol--glycerol-3-phosphate 3-phosphatidyltransferase (PL D); EC 2.7.8.5
7. PGP(14:0/18:2(9Z,12Z)) + Water => PG(14:0/18:2(9Z,12Z)) + Phosphate; catalyst: Phosphatidylglycerophosphatase and protein-tyrosine phosphatase 1 (PTPMT1)
8. CDP-DG(18:2(9Z,12Z)/20:4(5Z,8Z,11Z,14Z)) + PG(14:0/18:2(9Z,12Z)) => Cytidine monophosphate + CL(14:0/18:2(9Z,12Z)/18:2(9Z,12Z)/20:4(5Z,8Z,11Z,14Z)); catalyst: Probable cardiolipin synthase (CMP-forming) (CLS)

## Linked pathways
Glycolysis via Dihydroxyacetone phosphate

## References
PMID 21676256, PMID 22409430